AGORA2 Lactococcus garvieae I113: Pyrimidine catabolism
Organism: Lactococcus garvieae I113
9 reactions and 15 genes.
Reactions are grouped by the subsystem they have in other AGORA2 strains.

1. ATP:2-deoxy-5-hydroxymethylcytidine-5-diphosphate phosphotransferase
   2-Deoxy-5-hydroxymethylcytidine-5-diphosphate + ATP <-> 2-Deoxy-5-hydroxymethylcytidine-5-triphosphate + ADP  (cytoplasm)
   Genes: WP_017369323.1

2. dCMP deaminase irreversible
   dCMP + H2O + H+ -> dUMP + Ammonium  (cytoplasm)
   Genes: I6G86_RS07405 [WP_004257543.1] or C267_RS0104825 or WP_017369889.1

3. dCTP aminohydrolase (dUMP-forming)
   dCTP + 2 H2O -> dUMP + Ammonium + Diphosphate  (cytoplasm)
   Genes: C267_RS0109725 or WP_017370170.1

4. Deoxycytidine Deaminase, EC 3.5.4.5
   Deoxycytidine + H2O + H+ -> Deoxyuridine + Ammonium  (cytoplasm)
   Genes: WP_017370170.1 or C267_RS0109725 or C267_RS0103210

5. NAD dependent dihydoorotic acid dehydrogenase
   (S)-dihydroorotate + NAD+ -> H+ + NADH + Orotate  (cytoplasm)
   Genes: 1229517.3.701_10.peg or 1229517.3.702_11.peg

6. DUTP Diphosphatase, EC 3.6.1.-, 3.6.1.23, 3.6.1.9
   dUTP + H2O -> dUMP + H+ + Diphosphate  (cytoplasm)
   Genes: C267_RS0109195 or C267_RS0101380 or WP_017369829.1 or C267_RS0107880

7. Cytidine Deaminase, EC 3.5.4.5
   Cytidine + H2O + H+ -> Ammonium + Uridine  (cytoplasm)
   Genes: C267_RS0109725 or WP_017370170.1 or C267_RS0103210

8. Pyrimidine-Nucleoside Phosphorylase (Uracil), EC 2.4.2.2, 2.4.2.3
   phosphate + Uridine <-> alpha-D-Ribose 1-phosphate + uracil  (cytoplasm)
   Genes: C267_RS0109710 or WP_017370167.1

9. pyrimidine nucleoside phosphorylase cytosine, EC 2.4.2.2
   cytosine + alpha-D-Ribose 1-phosphate <-> Cytidine + phosphate  (cytoplasm)
   Genes: C267_RS0109710 or WP_017370167.1

Genes: WP_017369323.1, C267_RS0109725, WP_017370170.1, C267_RS0103210, I6G86_RS07405, C267_RS0104825, WP_017369889.1, 1229517.3.701_10.peg, 1229517.3.702_11.peg, C267_RS0109195, C267_RS0101380, WP_017369829.1, C267_RS0107880, C267_RS0109710, WP_017370167.1